One subsystem of AGORA2 Lactobacillus plantarum WCFS1, a genome-scale metabolic model of Lactobacillus plantarum WCFS1, version 2.01: 3 reactions and 2 genes.
Reactions are grouped by the subsystem they have in other AGORA2 strains.

1. Aminobutyraldehyde Dehydrogenase, EC 1.2.1.-, 1.2.1.19, 1.2.1.3
   4-Aminobutanal + H2O + NAD+ -> 4-Aminobutanoate + 2 H+ + NADH  (cytoplasm)
   Genes: 220668.9.peg.38

2. 4-Aminobutyraldehyde:nad[c]+ oxidoreductase, EC 1.2.1.3
   4-Aminobutanal + H2O + NADP+ <-> 4-Aminobutanoate + 2 H+ + NADPH  (cytoplasm)
   Genes: 220668.9.peg.38

3. Aspartate 1-Decarboxylase, EC 4.1.1.11, 4.1.1.15
   L-aspartate + H+ -> beta-alanine + CO2  (cytoplasm)
   Genes: 220668.9.482.peg

Genes: 220668.9.peg.38, 220668.9.482.peg

Subsystem: Beta-alanine metabolism